One subsystem of MGYG000311580.gff (ParkinsonLab/ChickenGIT_modeling), a genome-scale metabolic model of an organism or community that the file does not name: 45 reactions and 4 genes.

1. 2,5-dioxopentanoate:NADP+ 5-oxidoreductase, EC 1.2.1.3, 1.1.1.70
   H2O + NADP + 2,5-Dioxopentanoate ⇌ 2 H+ + NADPH + 2-Oxoglutarate  (cytosol)
   Genes: MGYG000311580_24_27295_25937
   KEGG R00264; MetaNetX MNXR106443

2. Ethanol:NAD+ oxidoreductase, EC 1.1.1.1
   NAD + Ethanol ⇌ H+ + NADH + Acetaldehyde  (cytosol)
   Genes: MGYG000311580_15_29654_27033
   KEGG R00754; MetaNetX MNXR95725

3. Acetaldehyde:NAD+ oxidoreductase, EC 1.2.1.3, 1.1.1.70
   H2O + NAD + Acetaldehyde → 2 H+ + NADH + Acetate  (cytosol)
   Genes: MGYG000311580_24_27295_25937
   KEGG R00710; MetaNetX MNXR95749

4. Acetate:CoA ligase (AMP-forming), EC 6.2.1.1
   ATP + CoA + Acetate → H+ + AMP + PPi + Acetyl-CoA  (cytosol)
   KEGG R00235; MetaNetX MNXR95413

5. ATP:acetate adenylyltransferase, EC 6.2.1.1
   ATP + Acetate → PPi + Acetyl adenylate  (cytosol)
   KEGG R00316; MetaNetX MNXR105307

6. acetyl adenylate:CoA acetyltransferase, EC 6.2.1.1
   CoA + Acetyl adenylate → H+ + AMP + Acetyl-CoA  (cytosol)
   KEGG R00236; MetaNetX MNXR105304

7. aldehyde dehydrogenase, putative / antiquitin, putative, EC 1.2.1.3, 1.1.1.70
   H2O + NADP + Acetaldehyde → 2 H+ + NADPH + Acetate  (cytosol)
   Genes: MGYG000311580_24_27295_25937

8. 3-aminopropanal:NAD+ oxidoreductase, EC 1.2.1.3, 1.1.1.70
   2 H+ + NADH + beta-Alanine ⇌ H2O + NAD + 3-Aminopropanal  (cytosol)
   Genes: MGYG000311580_24_27295_25937
   KEGG R00904; MetaNetX MNXR95748

9. Glycerol:NAD+ oxidoreductase, EC 1.1.1.1
   NAD + Glycerol ⇌ H+ + NADH + D-Glyceraldehyde  (cytosol)
   Genes: MGYG000311580_15_29654_27033 or MGYG000311580_16_42702_41866
   KEGG R01036; MetaNetX MNXR95709

10. D-Glyceraldehyde:NAD+ oxidoreductase, EC 1.2.1.3, 1.1.1.70
   H2O + NAD + D-Glyceraldehyde → 2 H+ + NADH + Glycerate  (cytosol)
   Genes: MGYG000311580_24_27295_25937
   KEGG R01752; MetaNetX MNXR100310

11. 4-Aminobutyraldehyde:NAD+ oxidoreductase, EC 1.2.1.3, 1.1.1.70
   H2O + NADP + 4-Aminobutanal → 2 H+ + NADPH + GABA  (cytosol)
   Genes: MGYG000311580_24_27295_25937
   KEGG R01986; MetaNetX MNXR94991

12. Retinol:NAD+ oxidoreductase, EC 1.1.1.1
   NAD + Retinol ⇌ H+ + NADH + Retinal  (cytosol)
   Genes: MGYG000311580_15_29654_27033
   KEGG R02124; MetaNetX MNXR103439

13. Propane-1,3-diol:NAD+ 1-oxidoreductase, EC 1.1.1.1
   H+ + NADH + Propanal ⇌ NAD + Optal  (cytosol)
   Genes: MGYG000311580_15_29654_27033 or MGYG000311580_24_28456_27317
   KEGG R02377; MetaNetX MNXR95727

14. 4-aminobutanal:NAD+ 1-oxidoreductase, EC 1.2.1.3, 1.1.1.70
   H2O + NAD + 4-Aminobutanal → 2 H+ + NADH + GABA  (cytosol)
   Genes: MGYG000311580_24_27295_25937
   KEGG R02549; MetaNetX MNXR95191

15. Phenylethylalcohol:NAD+ oxidoreductase, EC 1.1.1.1
   NAD + 2-phenylethanol ⇌ H+ + NADH + alpha-Tolualdehyde  (cytosol)
   Genes: MGYG000311580_15_29654_27033
   KEGG R02611; MetaNetX MNXR95722

16. Indole-3-acetaldehyde:NAD+ oxidoreductase, EC 1.2.1.3, 1.1.1.70
   H2O + NAD + Indoleacetaldehyde ⇌ 2 H+ + NADH + Indoleacetate  (cytosol)
   Genes: MGYG000311580_24_27295_25937
   KEGG R02678; MetaNetX MNXR95744

17. 2-Propyn-1-al:NAD+ oxidoreductase, EC 1.2.1.3, 1.1.1.70
   H2O + NAD + 2-Propyn-1-al ⇌ 2 H+ + NADH + Propynoate  (cytosol)
   Genes: MGYG000311580_24_27295_25937
   KEGG R02940; MetaNetX MNXR107839

18. D-Glucuronolactone:NAD+ oxidoreductase, EC 1.2.1.3, 1.1.1.70
   2 H2O + NAD + Glucurone → 3 H+ + NADH + D-Glucarate  (cytosol)
   Genes: MGYG000311580_24_27295_25937
   KEGG R02957; MetaNetX MNXR95753

19. 4-Trimethylammoniobutanal:NAD+ 1-oxidoreductase, EC 1.2.1.3, 1.1.1.70
   H2O + NAD + 4-Trimethylammoniobutanal ⇌ 2 H+ + NADH + gamma-butyrobetaine  (cytosol)
   Genes: MGYG000311580_24_27295_25937
   KEGG R03283; MetaNetX MNXR108074

20. 3,4-Dihydroxyphenylacetaldehyde:NAD+ oxidoreductase, EC 1.2.1.3, 1.1.1.70
   H2O + NAD + Protocatechuatealdehyde ⇌ 2 H+ + NADH + Homoprotocatechuate  (cytosol)
   Genes: MGYG000311580_24_27295_25937
   KEGG R03300; MetaNetX MNXR94831

21. (S)-Methylmalonate semialdehyde:NAD+ oxidoreductase, EC 1.2.1.3, 1.1.1.70
   H2O + NAD + 3-Oxo-2-methylpropanoate ⇌ 2 H+ + NADH + Methylmalonate  (cytosol)
   Genes: MGYG000311580_24_27295_25937

22. Imidazole acetaldehyde:NAD+ oxidoreductase, EC 1.2.1.3, 1.1.1.70
   H2O + NAD + Imidazole acetaldehyde ⇌ 2 H+ + NADH + 4-Imidazoleacetate  (cytosol)
   Genes: MGYG000311580_24_27295_25937
   KEGG R04065; MetaNetX MNXR95745

23. 4-Hydroxyphenylethanol:NAD+ oxidoreductase, EC 1.1.1.1
   NAD + Tyrosol ⇌ H+ + NADH + 4-Hydroxyphenylacetaldehyde  (cytosol)
   Genes: MGYG000311580_15_29654_27033
   KEGG R04304; MetaNetX MNXR108795

24. rxn03282, EC 1.1.1.1
   NAD + 5beta-Cholestane-3alpha,7alpha,26-triol ⇌ H+ + NADH + 3alpha,7alpha-Dihydroxy-5beta-cholestan-26-al  (cytosol)
   Genes: MGYG000311580_15_29654_27033
   KEGG R04805; MetaNetX MNXR109129

25. 3alpha,7alpha-Dihydroxy-5beta-cholestan-26-al:NAD+ oxidoreductase, EC 1.2.1.3, 1.1.1.70
   H2O + NAD + 3alpha,7alpha-Dihydroxy-5beta-cholestan-26-al ⇌ 2 H+ + NADH + 3alpha,7alpha-Dihydroxy-5beta-cholestanate  (cytosol)
   Genes: MGYG000311580_24_27295_25937
   KEGG R04506; MetaNetX MNXR108934

26. 3,4-Dihydroxyphenylethyleneglycol:NAD+ oxidoreductase, EC 1.1.1.1
   NAD + 3,4-Dihydroxyphenylethyleneglycol ⇌ H+ + NADH + 3,4-Dihydroxymandelaldehyde  (cytosol)
   Genes: MGYG000311580_15_29654_27033
   KEGG R04880; MetaNetX MNXR94833

27. 3,4-Dihydroxymandelaldehyde:NAD+ oxidoreductase, EC 1.2.1.3, 1.1.1.70
   H2O + NAD + 3,4-Dihydroxymandelaldehyde ⇌ 2 H+ + NADH + Dihydroxymandelic acid  (cytosol)
   Genes: MGYG000311580_24_27295_25937
   KEGG R04882; MetaNetX MNXR109188

28. 3-Methoxy-4-hydroxyphenylglycolaldehyde:NAD+ oxidoreductase, EC 1.2.1.3, 1.1.1.70
   H2O + NAD + 3-Methoxy-4-hydroxyphenylglycolaldehyde ⇌ 2 H+ + NADH + Vanillylmandelic acid  (cytosol)
   Genes: MGYG000311580_24_27295_25937
   KEGG R04891; MetaNetX MNXR109196

29. 5-Hydroxyindoleacetaldehyde:NAD+ oxidoreductase, EC 1.2.1.3, 1.1.1.70
   H2O + NAD + 5-Hydroxyindoleacetaldehyde ⇌ 2 H+ + NADH + 5-Hydroxyindoleacetate  (cytosol)
   Genes: MGYG000311580_24_27295_25937
   KEGG R04903; MetaNetX MNXR109205

30. N4-Acetylaminobutanal:NAD+ oxidoreductase, EC 1.2.1.3, 1.1.1.70
   H2O + NAD + N4-Acetylaminobutanal ⇌ 2 H+ + NADH + 4-Acetamidobutanoate  (cytosol)
   Genes: MGYG000311580_24_27295_25937
   KEGG R05050; MetaNetX MNXR101805

31. Chloroacetaldehyde:NAD+ oxidoreductase, EC 1.2.1.3, 1.1.1.70
   H2O + NAD + 2-Chloroethanal ⇌ 2 H+ + NADH + Chloroacetic acid  (cytosol)
   Genes: MGYG000311580_24_27295_25937
   KEGG R05286; MetaNetX MNXR109457

32. 3-Methylbutanol:NAD(P) oxidoreductase, EC 1.1.1.1
   NAD + Isoamyl alcohol ⇌ H+ + NADH + 3-Methylbutanal  (cytosol)
   Genes: MGYG000311580_15_29654_27033
   MetaNetX MNXR95720

33. Aldehyde:NAD+ oxidoreductase, EC 1.2.1.3, 1.1.1.70
   H2O + NAD + Perillaldehyde ⇌ 2 H+ + NADH + Perillic acid  (cytosol)
   Genes: MGYG000311580_24_27295_25937
   KEGG R06366; MetaNetX MNXR110183

34. 1-hydroxymethylnaphthalene:NAD+ oxidoreductase, EC 1.1.1.1
   NAD + 1-Naphthalenemethanol ⇌ H+ + NADH + 1-Naphthaldehyde  (cytosol)
   Genes: MGYG000311580_15_29654_27033
   KEGG R06917; MetaNetX MNXR110642

35. (2-naphthyl)methanol:NAD+ oxidoreductase, EC 1.1.1.1
   NAD + (2-Naphthyl)methanol ⇌ H+ + NADH + 2-Naphthaldehyde  (cytosol)
   Genes: MGYG000311580_15_29654_27033
   KEGG R06927; MetaNetX MNXR110652

36. Trichloroethanol:NAD+ oxidoreductase, EC 1.1.1.1
   H+ + NADH + Chloral hydrate → H2O + NAD + Trichloroethanol  (cytosol)
   Genes: MGYG000311580_15_29654_27033
   KEGG R07105; MetaNetX MNXR110813

37. 1-octanal dehydrogenase (NAD+), EC 1.2.1.3, 1.1.1.70
   H2O + NAD + octanal ⇌ 2 H+ + NADH + octanoate  (cytosol)
   Genes: MGYG000311580_24_27295_25937
   MetaNetX MNXR95760

38. fatty aldehyde dehydrogenase, EC 1.2.1.3, 1.1.1.70
   H2O + NAD + 1-Octanal ⇌ 2 H+ + NADH + octanoate  (cytosol)
   Genes: MGYG000311580_24_27295_25937

39. alcophosphamide:NAD+ oxidoreductase, EC 1.1.1.1
   H+ + NADH + Aldophosphamide ⇌ NAD + Alcophosphamide  (cytosol)
   Genes: MGYG000311580_15_29654_27033
   KEGG R08281; MetaNetX MNXR111836

40. 2-phenyl-1,3-propanediol monocarbamate:NAD+ oxidoreductase, EC 1.1.1.1
   NAD + 2-Phenyl-1,3-propanediol monocarbamate ⇌ H+ + NADH + 3-Carbamoyl-2-phenylpropionaldehyde  (cytosol)
   Genes: MGYG000311580_15_29654_27033
   KEGG R08306; MetaNetX MNXR111858

41. 4-hydroxy-5-phenyltetrahydro-1,3-oxazin-2-one:NAD+ oxidoreductase, EC 1.1.1.1
   NAD + 4-Hydroxy-5-phenyltetrahydro-1,3-oxazin-2-one ⇌ H+ + NADH + 5-Phenyl-1,3-oxazinane-2,4-dione  (cytosol)
   Genes: MGYG000311580_15_29654_27033
   KEGG R08310; MetaNetX MNXR111862

42. trans-3-Chloro-2-propene-1-ol:NAD+ oxidoreductase, EC 1.1.1.1
   NAD + trans-3-Chloro-2-propene-1-ol ⇌ H+ + NADH + 3-Chloroallyl aldehyde  (cytosol)
   Genes: MGYG000311580_15_29654_27033
   KEGG R05233; MetaNetX MNXR109409

43. cis-3-Chloro-2-propene-1-ol:NAD+ oxidoreductase, EC 1.1.1.1
   NAD + cis-3-Chloro-2-propene-1-ol ⇌ H+ + NADH + cis-3-Chloroallyl aldehyde  (cytosol)
   Genes: MGYG000311580_15_29654_27033
   KEGG R05234; MetaNetX MNXR109410

44. 3-Butyn-1-al:NAD+ oxidoreductase, EC 1.2.1.3, 1.1.1.70
   H2O + NAD + 3-Butyn-1-al ⇌ 2 H+ + NADH + 3-Butynoate  (cytosol)
   Genes: MGYG000311580_24_27295_25937

45. ALDEHYDE DEHYDROGENASE, EC 1.2.1.3, 1.1.1.70
   H2O + NAD + 2-Oxopropanal → Pyruvate + 2 H+ + NADH  (cytosol)
   Genes: MGYG000311580_24_27295_25937

Subsystem: ethanol degradation II